A KEGG organism pathway
Organism: Paenibacillus sp. 32O-W (Prokaryotes > Bacteria > Bacilli > Paenibacillus)
Projected from a reference pathway through KEGG orthologs, so not all of it need apply to this organism.

[Reaction sequence 1]
1. UDP-glucose => UDP-glucuronate. UDP-glucose + H2O + 2 NAD+ <=> UDP-glucuronate + 2 NADH + 2 H+ (R00286, EC 1.1.1.22). Catalysed by UDPglucose 6-dehydrogenase: IJ21_12540, IJ21_43430.
2. UDP-glucuronate <=> UDP-D-galacturonate (R01385, EC 5.1.3.6). Catalysed by UDP-glucuronate 4-epimerase: IJ21_12490.

[Further reactions]
Ascorbate => L-Ascorbate 6-phosphate. Protein N(pi)-phospho-L-histidine + Ascorbate <=> Protein histidine + L-Ascorbate 6-phosphate (R07671, EC 2.7.1.194). Catalysed by ascorbate PTS system EIIA or EIIAB component: IJ21_48450; ascorbate PTS system EIIB component: IJ21_48440; ascorbate PTS system EIIC component: IJ21_48430.
L-Ribulose 5-phosphate <=> D-Xylulose 5-phosphate (R05850, EC 5.1.3.4). Catalysed by L-ribulose-5-phosphate 4-epimerase: IJ21_46970.
D-Glucarate <=> 5-Dehydro-4-deoxy-D-glucarate. D-Glucarate <=> 5-Dehydro-4-deoxy-D-glucarate + H2O (R02752, EC 4.2.1.40). Catalysed by glucarate dehydratase: IJ21_01270.
D-Glucarate <=> 2-Dehydro-3-deoxy-D-glucarate. D-Glucarate <=> 2-Dehydro-3-deoxy-D-glucarate + H2O (R08056, EC 4.2.1.40). Catalysed by glucarate dehydratase: IJ21_01270.
D-Galactarate <=> 5-Dehydro-4-deoxy-D-glucarate. D-Galactarate <=> 5-Dehydro-4-deoxy-D-glucarate + H2O (R05608, EC 4.2.1.42). Catalysed by galactarate dehydratase: IJ21_27050.

Name of this pathway: Ascorbate and aldarate metabolism - Paenibacillus sp. 32O-W
KEGG pathway pow00053
Class: Metabolism > Carbohydrate metabolism

[Modules complete in this genome]
UDP-GlcA/GalA biosynthesis, UDP-Glc => UDP-GlcA => UDP-GalA (M00999)
